Cardiolipin Biosynthesis CL(22:5(4Z,7Z,10Z,13Z,16Z)/18:2(9Z,12Z)/20:3(11Z,14Z,17Z)/22:5(7Z,10Z,13Z,16Z,19Z)) (SMP0705240)

Organism: Rattus norvegicus
Category: Metabolite Pathway / Metabolic

Description
Cardiolipin (CL) is an important component of the inner mitochondrial membrane where it constitutes about 20% of the total lipid composition. It is essential for the optimal function of numerous enzymes that are involved in mitochondrial energy metabolism (Wikipedia). Cardiolipin biosynthesis occurs mainly in the mitochondria, but there also exists an alternative synthesis route for CDP-diacylglycerol that takes place in the endoplasmic reticulum. This second route may supplement this pathway. All membrane-localized enzymes are coloured dark green in the image. First, dihydroxyacetone phosphate (or glycerone phosphate) from glycolysis is used by the cytosolic enzyme glycerol-3-phosphate dehydrogenase [NAD(+)] to synthesize sn-glycerol 3-phosphate. Second, the mitochondrial outer membrane enzyme glycerol-3-phosphate acyltransferase esterifies an acyl-group to the sn-1 position of sn-glycerol 3-phosphate to form 1-acyl-sn-glycerol 3-phosphate (lysophosphatidic acid or LPA). Third, the enzyme 1-acyl-sn-glycerol-3-phosphate acyltransferase converts LPA into phosphatidic acid (PA or 1,2-diacyl-sn-glycerol 3-phosphate) by esterifying an acyl-group to the sn-2 position of the glycerol backbone. PA is then transferred to the inner mitochondrial membrane to continue cardiolipin synthesis. Fourth, magnesium-dependent phosphatidate cytidylyltransferase catalyzes the conversion of PA into CDP-diacylglycerol. Fifth, CDP-diacylglycerol--glycerol-3-phosphate 3-phosphatidyltransferase synthesizes phosphatidylglycerophosphate (PGP). Sixth, phosphatidylglycerophosphatase and protein-tyrosine phosphatase dephosphorylates PGP to form phosphatidylglycerol (PG). Last, cardiolipin synthase catalyzes the synthesis of cardiolipin by transferring a phosphatidyl group from a second CDP-diacylglycerol to PG. It requires a divalent metal cation cofactor.

References
PMID 15057822, PMID 22673903, PMID 15489334, PMID 15632090